A KEGG organism pathway
Organism: Bacillus amyloliquefaciens LFB112 (Prokaryotes > Bacteria > Bacilli > Bacillus)
The steps and any description are KEGG's general ones. This genome's genes are matched to them by orthology.

## Reaction sequence 1 (genes listed for only part of it)
1. Pyruvate => (R)-2-Methylmalate. Reaction R07399. No gene is listed for this step.
2. (R)-2-Methylmalate <=> 2-Methylmaleate. (R)-2-Methylmalate <=> 2-Methylmaleate + H2O (R03896, EC 4.2.1.35). Catalysed by 3-isopropylmalate/(R)-2-methylmalate dehydratase large subunit: U722_13725; 3-isopropylmalate/(R)-2-methylmalate dehydratase small subunit: U722_13720.
3. 2-Methylmaleate <=> D-erythro-3-Methylmalate. 2-Methylmaleate + H2O <=> D-erythro-3-Methylmalate (R03898, EC 4.2.1.35). Catalysed by 3-isopropylmalate/(R)-2-methylmalate dehydratase large subunit: U722_13725; 3-isopropylmalate/(R)-2-methylmalate dehydratase small subunit: U722_13720.
4. D-erythro-3-Methylmalate <=> 2-Oxobutanoate. 2-Oxobutanoate + CO2 + NADH + H+ <=> D-erythro-3-Methylmalate + NAD+ (R00994, EC 1.1.1.85). Catalysed by 3-isopropylmalate dehydrogenase: U722_13730.

## Further reactions
Pyruvate => (S)-2-Acetolactate. (S)-2-Acetolactate + CO2 <=> 2 Pyruvate (R00226, EC 2.2.1.6). Catalysed by acetolactate synthase I/II/III large subunit: U722_13750, U722_17780; acetolactate synthase I/III small subunit: U722_13745.
(S)-2-Acetolactate => (R)-Acetoin. (S)-2-Acetolactate <=> (R)-Acetoin + CO2 (R02948, EC 4.1.1.5). Catalysed by acetolactate decarboxylase: U722_17775.
Itaconate <=> Itaconyl-CoA. ATP + Itaconate + CoA <=> ADP + Orthophosphate + Itaconyl-CoA (R02404, EC 6.2.1.5). Catalysed by succinyl-CoA synthetase alpha subunit: U722_08445; succinyl-CoA synthetase beta subunit: sucC (U722_08440).

The pathway described above: C5-Branched dibasic acid metabolism - Bacillus amyloliquefaciens LFB112
KEGG pathway bamf00660
Class: Metabolism > Carbohydrate metabolism
